One subsystem of Path2Models BMID000000140562, a genome-scale metabolic model of Geobacter sulfurreducens (strain ATCC 51573 / DSM 12127 / PCA): 26 reactions and 45 genes.
The model assigns no subsystems; reactions are grouped by the KEGG pathway of their KEGG reaction, so a group may be only a fragment of its pathway. Arrows are two-way because the pipeline did not curate directions.

reaction | equation | compartment | EC | gene rule | PMID
isocitrate hydro-lyase (cis-aconitate-forming) | H2O + cis-aconitate(3-) ⇌ isocitrate(3-) | intracellular | 4.2.1.3 | GSU0846 or GSU1660 or GSU2445 | -
citrate hydro-lyase (cis-aconitate-forming) | H2O + cis-aconitate(3-) ⇌ citrate | intracellular | 4.2.1.3, 4.2.1.4 | GSU0846 or GSU1660 or GSU2445 or MetaCyc_GH27_2478_MONOMER or MetaCyc_GH27_855_MONOMER or MetaCyc_GH27_1677_MONOMER | -
acetyl-CoA:oxaloacetate C-acetyltransferase (thioester-hydrolysing) | H2O + acetyl-CoA(4-) + oxaloacetate ⇌ H(+) + CoA + citrate | intracellular | 2.3.3.1, 2.3.3.3, 4.1.3.7 | GSU1106 or MetaCyc_GH27_1113_MONOMER | -
L-Glutamate:ammonia ligase (ADP-forming) | H(+) + L-glutamine zwitterion + ADP + phosphate ⇌ NH4(+) + ATP + L-glutamate | intracellular | 6.3.1.2 | GSU1835 or MetaCyc_GH27_1863_MONOMER | -
glycine synthase | glycine + (6S)-5,6,7,8-tetrahydrofolate + NAD(+) ⇌ NADH(2-) + CO(2) + NH4(+) + (6R)-5,10-methylenetetrahydrofolate | intracellular | 1.4.4.2, 1.8.1.4, 2.1.2.10 | GSU0376 or GSU2018 or GSU0375 | -
Formate:NAD+ oxidoreductase | formate + NAD(+) ⇌ NADH(2-) + CO(2) | intracellular | 1.2.1.2 | GSU0777 or GSU0778 or GSU0510 or MetaCyc_GH27_787_MONOMER or MetaCyc_GH27_788_MONOMER or MetaCyc_GH27_786_MONOMER | -
Formate:ferricytochrome-b1 oxidoreductase | H(+) + CO(2) + ferrocytochrome b1 ⇌ formate + ferricytochrome b1 | intracellular | 1.2.2.1 | MetaCyc_GH27_787_MONOMER or MetaCyc_GH27_788_MONOMER | -
N-Formyl-L-kynurenine amidohydrolase | H(+) + L-kynurenine zwitterion + formate ⇌ N-formyl-L-kynurenine zwitterion + H2O | intracellular | 3.5.1.9 | GSU3349 | -
N-Formyl-L-methionine amidohydrolase | H2O + N-formyl-L-methioninate ⇌ formate + L-methionine zwitterion | intracellular | 3.5.1.31 | MetaCyc_GH27_135_MONOMER or MetaCyc_GH27_3496_MONOMER | -
10-Formyltetrahydrofolate amidohydrolase | H2O + 10-formyltetrahydrofolate(2-) ⇌ H(+) + formate + (6S)-5,6,7,8-tetrahydrofolate | intracellular | 3.5.1.10 | - | -
5,10-Methylenetetrahydrofolate:glycine hydroxymethyltransferase | (6R)-5,10-methylenetetrahydrofolate + H2O + glycine ⇌ L-serine + (6S)-5,6,7,8-tetrahydrofolate | intracellular | 2.1.2.1 | GSU1607 or GSU0375 or MetaCyc_GH27_3448_MONOMER or MetaCyc_GH27_1624_MONOMER | -
L-Serine:glyoxylate aminotransferase | L-serine + glyoxylate ⇌ glycine + 3-hydroxypyruvate | intracellular | 2.6.1.45 | GSU1607 | -
D-Glycerate:NAD+ 2-oxidoreductase | H(+) + NADH(2-) + 3-hydroxypyruvate ⇌ D-glycerate + NAD(+) | intracellular | 1.1.1.26, 1.1.1.29, 1.1.1.79, 1.1.1.81 | GSU1672 or MetaCyc_GH27_1689_MONOMER | -
D-Glycerate:NADP+ 2-oxidoreductase | H(+) + 3-hydroxypyruvate + NADPH ⇌ D-glycerate + NADP(+) | intracellular | 1.1.1.79, 1.1.1.81, 1.1.1.92 | GSU1672 | -
glycolate:NADP+ oxidoreductase | H(+) + NADPH + glyoxylate ⇌ glycolate + NADP(+) | intracellular | 1.1.1.26, 1.1.1.79 | GSU1623 or GSU1624 or GSU1672 or GSU3296 or GSU3297 | -
Glycolate:oxygen 2-oxidoreductase | hydrogen peroxide + glyoxylate ⇌ glycolate + dioxygen | intracellular | 1.1.3.-, 1.1.3.15 | GSU1623 or GSU1624 or GSU3296 or GSU3297 or GSU1672 | -
2-Phosphoglycolate phosphohydrolase | H2O + 2-phosphonatoglycolate(3-) ⇌ glycolate + phosphate | intracellular | 3.1.3.18 | GSU2192 or MetaCyc_GH27_2595_MONOMER or MetaCyc_GH27_2224_MONOMER | -
Glycolate:NAD+ oxidoreductase | H(+) + NADH(2-) + glyoxylate ⇌ glycolate + NAD(+) | intracellular | 1.1.1.26, 1.1.1.29, 1.1.1.79 | GSU1672 or GSU1623 or GSU1624 or GSU3296 or GSU3297 | -
glycolate:acceptor 2-oxidoreductase | AH2 + glyoxylate ⇌ glycolate + an oxidized electron acceptor | intracellular | 1.1.99.14 | GSU1623 or GSU1624 or GSU1672 or GSU3296 or GSU3297 or MetaCyc_GH27_1640_MONOMER or MetaCyc_GH27_1641_MONOMER or MetaCyc_GH27_3335_MONOMER | -
(S)-malate:NAD+ oxidoreductase | H(+) + NADH(2-) + oxaloacetate ⇌ NAD(+) + (S)-malate | intracellular | 1.1.1.299, 1.1.1.37, 1.1.1.38 | GSU1466 or MetaCyc_GH27_1479_MONOMER | -
acetyl-CoA:glyoxylate C-acetyltransferase (thioester-hydrolysing, carboxymethyl-forming) | H2O + acetyl-CoA(4-) + glyoxylate ⇌ H(+) + CoA + (S)-malate | intracellular | 2.3.3.9, 4.1.3.2 | - | -
hydrogen-peroxide:hydrogen-peroxide oxidoreductase | 2 H2O + dioxygen ⇌ 2 hydrogen peroxide | intracellular | 1.11.1.21, 1.11.1.6 | MetaCyc_GH27_2130_MONOMER | -
(R)-Methylmalonyl-CoA CoA-carbonylmutase | succinyl-CoA(5-) ⇌ (R)-methylmalonyl-CoA(5-) | intracellular | 5.4.99.2 | GSU1578 or GSU3302 | -
Methylmalonyl-CoA epimerase | (R)-methylmalonyl-CoA(5-) ⇌ (S)-methylmalonyl-CoA(5-) | intracellular | 5.1.99.1 | GSU3303 | -
(3R)-3-Hydroxybutanoyl-CoA hydro-lyase | H2O + crotonoyl-CoA(4-) ⇌ (R)-3-hydroxybutanoyl-CoA(4-) | intracellular | 1.1.1.36, 4.2.1.55 | GSU1377 or MetaCyc_GH27_1387_MONOMER | -
(2S)-ethylmalonyl-CoA epimerase | (2S)-ethylmalonyl-CoA ⇌ (S)-ethylmalonyl-CoA | intracellular | 5.1.99.1 | GSU3303 | -

Genes: GSU0846, GSU1660, GSU2445, MetaCyc_GH27_2478_MONOMER, MetaCyc_GH27_855_MONOMER, MetaCyc_GH27_1677_MONOMER, GSU1106, MetaCyc_GH27_1113_MONOMER, GSU1466, MetaCyc_GH27_1479_MONOMER, GSU1835, MetaCyc_GH27_1863_MONOMER, GSU1672, MetaCyc_GH27_1689_MONOMER, GSU1607, GSU0375, MetaCyc_GH27_3448_MONOMER, MetaCyc_GH27_1624_MONOMER, GSU1578, GSU3302, GSU3303, GSU3349, GSU1623, GSU1624, GSU3296, GSU3297, GSU0777, GSU0778, GSU0510, MetaCyc_GH27_787_MONOMER, MetaCyc_GH27_788_MONOMER, MetaCyc_GH27_786_MONOMER, GSU2192, MetaCyc_GH27_2595_MONOMER, MetaCyc_GH27_2224_MONOMER, GSU1377, MetaCyc_GH27_1387_MONOMER, GSU0376, GSU2018, MetaCyc_GH27_1640_MONOMER, MetaCyc_GH27_1641_MONOMER, MetaCyc_GH27_3335_MONOMER, MetaCyc_GH27_135_MONOMER, MetaCyc_GH27_3496_MONOMER, MetaCyc_GH27_2130_MONOMER

Subsystem: Glyoxylate and dicarboxylate metabolism